De Novo Triacylglycerol Biosynthesis TG(16:1(9Z)/22:6(4Z,7Z,10Z,13Z,16Z,19Z)/18:3(9Z,12Z,15Z)) (SMP0154692)

Organism: Bos taurus
Category: Metabolite Pathway / Metabolic
Propagated by homology from SMP0021659

Description:
A triglyceride (TG, triacylglycerol, TAG, or triacylglyceride) is an ester derived from glycerol and three fatty acids. Triglycerides are the main constituents of body fat in humans and other animals, as well as vegetable fat. They are also present in the blood to enable the bidirectional transference of adipose fat and blood glucose from the liver, and are a major component of human skin oils. (Wikipedia) De novo biosynthesis of triglycerides is also known as the phosphatidic acid pathway, and it is mainly associated with the liver and adipose tissue. All membrane-localized enzymes are coloured dark green in the image. First, dihydroxyacetone phosphate (or glycerone phosphate) from glycolysis is used by the cytosolic enzyme glycerol-3-phosphate dehydrogenase [NAD(+)] to synthesize sn-glycerol 3-phosphate. Second, the mitochondrial outer membrane enzyme glycerol-3-phosphate acyltransferase esterifies an acyl-group to the sn-1 position of sn-glycerol 3-phosphate to form 1-acyl-sn-glycerol 3-phosphate (lysophosphatidic acid or LPA). The next three steps are localized to the endoplasmic reticulum membrane. The enzyme 1-acyl-sn-glycerol-3-phosphate acyltransferase converts LPA into phosphatidic acid (1,2-diacyl-sn-glycerol 3-phosphate) by esterifying an acyl-group to the sn-2 position of the glycerol backbone. Next, magnesium-dependent phosphatidate phosphatase catalyzes the conversion of phosphatidic acid into diacylglycerol. Last, the enzyme diacylglycerol O-acyltransferase synthesizes triacylglycerol from diacylglycerol and a fatty acyl-CoA.

Proteins:
Glycerol-3-phosphate dehydrogenase [NAD(+)], cytoplasmic (GPD1, Q5EA88)

Metabolites:
Coenzyme A; DG(16:1(9Z)/22:6(4Z,7Z,10Z,13Z,16Z,19Z)/0:0); Dihydroxyacetone phosphate; Docosahexaenoyl-CoA; Glycerol 3-phosphate; Hydrogen Ion; LysoPA(16:1(9Z)/0:0); NAD; NADH; PA(16:1(9Z)/22:6(4Z,7Z,10Z,13Z,16Z,19Z)); Palmitoleyl-CoA; Phosphate; TG(16:1(9Z)/22:6(4Z,7Z,10Z,13Z,16Z,19Z)/18:3(9Z,12Z,15Z)); Water; α-Linolenoyl-CoA

Reactions among these elements:
1. Dihydroxyacetone phosphate + NADH => Glycerol 3-phosphate + NAD; enzyme: Glycerol-3-phosphate dehydrogenase [NAD(+)], cytoplasmic (GPD1)
2. Palmitoleyl-CoA + Glycerol 3-phosphate => Coenzyme A + LysoPA(16:1(9Z)/0:0); enzyme: Glycerol-3-phosphate acyltransferase (GNPAT), glycerol-3-phosphate acyltransferase
3. LysoPA(16:1(9Z)/0:0) + Docosahexaenoyl-CoA => Coenzyme A + PA(16:1(9Z)/22:6(4Z,7Z,10Z,13Z,16Z,19Z)); enzyme: 1-Acyl-sn-glycerol-3-phosphate acyltransferase (AGPAT1)
4. PA(16:1(9Z)/22:6(4Z,7Z,10Z,13Z,16Z,19Z)) + Water => DG(16:1(9Z)/22:6(4Z,7Z,10Z,13Z,16Z,19Z)/0:0) + Phosphate; enzyme: Phosphatidate phosphatase
5. DG(16:1(9Z)/22:6(4Z,7Z,10Z,13Z,16Z,19Z)/0:0) + α-Linolenoyl-CoA => TG(16:1(9Z)/22:6(4Z,7Z,10Z,13Z,16Z,19Z)/18:3(9Z,12Z,15Z)) + Coenzyme A; enzyme: Diacylglycerol O-acyltransferase

References:
PMID 16305752, PMID 16276094, PMID 11860120, PMID 19393038, PMID 11827942, PMID 12077321